model (SysBioChalmers/EnzymeConstrained_humanModels): Transport reactions (part 2 of 9)
Organism: Homo sapiens
1826 reactions and 349 genes.

- ATP [cytosol] + H2O [cytosol] + 3-Dehydrochenodeoxychollyc acid; 7oxo-3alpha-hydroxy-5beta-cholan-24-oic acid [cytosol] -> ADP [cytosol] + H+ [cytosol] + Pi [cytosol] + 3-Dehydrochenodeoxychollyc acid; 7oxo-3alpha-hydroxy-5beta-cholan-24-oic acid [extracellular]. 3-Dehydrochenodeoxycholic acid ABC bile acid transporter, encoded by ABCC3 or ABCC4. PMID 25210150, 26579438, 23506869.
- HCO3- [cytosol] + 3-Dehydrocholic acid; 3oxo-7alpha,12alpha-Dihydroxy-5beta-cholan-24-oic acid [extracellular] <-> HCO3- [extracellular] + 3-Dehydrocholic acid; 3oxo-7alpha,12alpha-Dihydroxy-5beta-cholan-24-oic acid [cytosol]. 3-Dehydrocholic acid  transport via bicarbonate countertransport, encoded by SLC51A. PMID 25210150, 26579438.
- ATP [cytosol] + H2O [cytosol] + 3-Dehydrocholic acid; 3oxo-7alpha,12alpha-Dihydroxy-5beta-cholan-24-oic acid [cytosol] -> ADP [cytosol] + H+ [cytosol] + Pi [cytosol] + 3-Dehydrocholic acid; 3oxo-7alpha,12alpha-Dihydroxy-5beta-cholan-24-oic acid [extracellular]. 3-Dehydrocholic acid  ABC bile acid transporter, encoded by ABCC3 or ABCC4. PMID 25210150, 26579438, 23506869.
- HCO3- [cytosol] + 3-dehydro-Deoxycholate [extracellular] <-> HCO3- [extracellular] + 3-dehydro-Deoxycholate [cytosol]. 3-dehydro-deoxycholic acid transport via bicarbonate countertransport, encoded by SLC51A. PMID 25210150, 26579438.
- ATP [cytosol] + H2O [cytosol] + 3-dehydro-Deoxycholate [cytosol] -> ADP [cytosol] + H+ [cytosol] + Pi [cytosol] + 3-dehydro-Deoxycholate [extracellular]. 3-dehydro-deoxycholic acid ABC bile acid transporter, encoded by ABCC3. PMID 25210150, 26579438.
- HCO3- [cytosol] + 3-dehydro-Lithocholate [extracellular] <-> HCO3- [extracellular] + 3-dehydro-Lithocholate [cytosol]. 3-dehydro-lithocholic acid transport via bicarbonate countertransport, encoded by SLC51A. PMID 25210150, 26579438.
- ATP [cytosol] + H2O [cytosol] + 3-dehydro-Lithocholate [cytosol] -> ADP [cytosol] + H+ [cytosol] + Pi [cytosol] + 3-dehydro-Lithocholate [extracellular]. 3-dehydro-lithocholic acid ABC bile acid transporter, encoded by ABCC3. PMID 25210150, 26579438.
- HCO3- [cytosol] + 7-Dehydrochenodeoxycholic acid; 7oxo-3alpha-hydroxy-5beta-cholan-24-oic acid [extracellular] <-> HCO3- [extracellular] + 7-Dehydrochenodeoxycholic acid; 7oxo-3alpha-hydroxy-5beta-cholan-24-oic acid [cytosol]. 7-Dehydrochenodeoxycholic acid transport via bicarbonate countertransport, encoded by SLC51A. PMID 25210150, 26579438.
- ATP [cytosol] + H2O [cytosol] + 7-Dehydrochenodeoxycholic acid; 7oxo-3alpha-hydroxy-5beta-cholan-24-oic acid [cytosol] -> ADP [cytosol] + H+ [cytosol] + Pi [cytosol] + 7-Dehydrochenodeoxycholic acid; 7oxo-3alpha-hydroxy-5beta-cholan-24-oic acid [extracellular]. 7-Dehydrochenodeoxycholic acid ABC bile acid transporter, encoded by ABCC3 or ABCC4. PMID 25210150, 26579438, 23506869.
- HCO3- [cytosol] + 7-Dehydrocholic acid; 7-Oxodeoxycholic acid; 7oxo-3alpha,12alpha-Dihydroxy-5beta-cholan-24-oic acid [extracellular] <-> HCO3- [extracellular] + 7-Dehydrocholic acid; 7-Oxodeoxycholic acid; 7oxo-3alpha,12alpha-Dihydroxy-5beta-cholan-24-oic acid [cytosol]. 7-Dehydrocholic acid transport via bicarbonate countertransport, encoded by SLC51A. PMID 25210150, 26579438.
- ATP [cytosol] + H2O [cytosol] + 7-Dehydrocholic acid; 7-Oxodeoxycholic acid; 7oxo-3alpha,12alpha-Dihydroxy-5beta-cholan-24-oic acid [cytosol] -> ADP [cytosol] + H+ [cytosol] + Pi [cytosol] + 7-Dehydrocholic acid; 7-Oxodeoxycholic acid; 7oxo-3alpha,12alpha-Dihydroxy-5beta-cholan-24-oic acid [extracellular]. 7-Dehydrocholic acid ABC bile acid transporter, encoded by ABCC3 or ABCC4. PMID 25210150, 26579438, 23506869.
- HCO3- [cytosol] + Cholic acid 3-sulfate [extracellular] <-> HCO3- [extracellular] + Cholic acid 3-sulfate [cytosol]. Cholic acid 3-sulfate transport via bicarbonate countertransport, encoded by SLCO1B3. PMID 19131563.
- ATP [cytosol] + H2O [cytosol] + Cholic acid 3-sulfate [cytosol] -> ADP [cytosol] + H+ [cytosol] + Pi [cytosol] + Cholic acid 3-sulfate [extracellular]. Cholic acid 3-sulfate ABC bile acid transporter, encoded by ABCC3 or ABCG2 or ABCC4. PMID 19131563, 25210150.
- HCO3- [cytosol] + Coprostanol [extracellular] <-> HCO3- [extracellular] + Coprostanol [cytosol]. Coprostanol transport via bicarbonate countertransport, encoded by SLC51A. PMID 25210150, 26579438.
- ATP [cytosol] + H2O [cytosol] + Coprostanol [cytosol] -> ADP [cytosol] + H+ [cytosol] + Pi [cytosol] + Coprostanol [extracellular]. Coprostanol ABC bile acid transporter, encoded by ABCC3 or ABCC4. PMID 25210150, 26579438, 23506869.
- HCO3- [cytosol] + Deoxycholic acid 3-sulfate [extracellular] <-> HCO3- [extracellular] + Deoxycholic acid 3-sulfate [cytosol]. Deoxycholic acid 3-sulfate transport via bicarbonate countertransport, encoded by SLCO1B3. PMID 19131563.
- ATP [cytosol] + H2O [cytosol] + Deoxycholic acid 3-sulfate [cytosol] -> ADP [cytosol] + H+ [cytosol] + Pi [cytosol] + Deoxycholic acid 3-sulfate [extracellular]. Deoxycholic acid 3-sulfate ABC bile acid transporter, encoded by ABCC3 or ABCG2 or ABCC4. PMID 19131563, 25210150.
- HCO3- [cytosol] + Glycocholic acid 3-sulfate [extracellular] <-> HCO3- [extracellular] + Glycocholic acid 3-sulfate [cytosol]. Glycocholic acid 3-sulfate transport via bicarbonate countertransport, encoded by SLCO1B3. PMID 19131563.
- ATP [cytosol] + H2O [cytosol] + Glycocholic acid 3-sulfate [cytosol] -> ADP [cytosol] + H+ [cytosol] + Pi [cytosol] + Glycocholic acid 3-sulfate [extracellular]. Glycocholic acid 3-sulfate ABC bile acid transporter, encoded by ABCC3 or ABCG2 or ABCC4. PMID 19131563, 25210150.
- HCO3- [cytosol] + Glycochenodeoxycholic acid 3-sulfate [extracellular] <-> HCO3- [extracellular] + Glycochenodeoxycholic acid 3-sulfate [cytosol]. Glycochenodeoxycholic acid 3-sulfate via bicarbonate countertransport, encoded by SLCO1B3. PMID 19131563.
- ATP [cytosol] + H2O [cytosol] + Glycochenodeoxycholic acid 3-sulfate [cytosol] -> ADP [cytosol] + H+ [cytosol] + Pi [cytosol] + Glycochenodeoxycholic acid 3-sulfate [extracellular]. Glycochenodeoxycholic acid 3-sulfate ABC bile acid transporter, encoded by ABCC3 or ABCG2 or ABCC4. PMID 19131563, 25210150.
- HCO3- [cytosol] + Glycodeoxycholic acid 3-sulfate [extracellular] <-> HCO3- [extracellular] + Glycodeoxycholic acid 3-sulfate [cytosol]. Glycodeoxycholic acid 3-sulfate via bicarbonate countertransport, encoded by SLCO1B3. PMID 19131563.
- ATP [cytosol] + H2O [cytosol] + Glycodeoxycholic acid 3-sulfate [cytosol] -> ADP [cytosol] + H+ [cytosol] + Pi [cytosol] + Glycodeoxycholic acid 3-sulfate [extracellular]. Glycodeoxycholic acid 3-sulfate ABC bile acid transporter, encoded by ABCC3 or ABCG2 or ABCC4. PMID 19131563, 25210150.
- HCO3- [cytosol] + Glycoursodeoxycholic acid 3-sulfate [extracellular] <-> HCO3- [extracellular] + Glycoursodeoxycholic acid 3-sulfate [cytosol]. Glycoursodeoxycholic acid 3-sulfate via bicarbonate countertransport, encoded by SLCO1B3. PMID 19131563.
- ATP [cytosol] + H2O [cytosol] + Glycoursodeoxycholic acid 3-sulfate [cytosol] -> ADP [cytosol] + H+ [cytosol] + Pi [cytosol] + Glycoursodeoxycholic acid 3-sulfate [extracellular]. Glycoursodeoxycholic acid 3-sulfate ABC bile acid transporter, encoded by ABCC3 or ABCG2 or ABCC4. PMID 19131563, 25210150.
- HCO3- [cytosol] + Hyocholic acid; gamma-Muricholate [extracellular] <-> HCO3- [extracellular] + Hyocholic acid; gamma-Muricholate [cytosol]. hyocholic acid transport via bicarbonate countertransport, encoded by SLC51A. PMID 25210150, 26579438.
- ATP [cytosol] + H2O [cytosol] + Hyocholic acid; gamma-Muricholate [cytosol] -> ADP [cytosol] + H+ [cytosol] + Pi [cytosol] + Hyocholic acid; gamma-Muricholate [extracellular]. hyocholic acid ABC bile acid transporter, encoded by ABCC3. PMID 25210150, 26579438.
- Hyocholic acid; gamma-Muricholate [cytosol] <-> Hyocholic acid; gamma-Muricholate [endoplasmic reticulum]. Bile salt transport (hyocholic acid), no gene assigned. PMID 15975683.
- HCO3- [cytosol] + Isochenodeoxycholic acid; 3beta,7alpha-Dihydroxy-5beta-cholanic acid [extracellular] <-> HCO3- [extracellular] + Isochenodeoxycholic acid; 3beta,7alpha-Dihydroxy-5beta-cholanic acid [cytosol]. Isochenodeoxycholic acid transport via bicarbonate countertransport, encoded by SLC51A. PMID 25210150, 26579438.
- ATP [cytosol] + H2O [cytosol] + Isochenodeoxycholic acid; 3beta,7alpha-Dihydroxy-5beta-cholanic acid [cytosol] -> ADP [cytosol] + H+ [cytosol] + Pi [cytosol] + Isochenodeoxycholic acid; 3beta,7alpha-Dihydroxy-5beta-cholanic acid [extracellular]. Isochenodeoxycholic acid ABC bile acid transporter, encoded by ABCC3 or ABCC4. PMID 25210150, 26579438, 23506869.
- HCO3- [cytosol] + Isochenodeoxycholic acid; 3beta,7alpha,12alpha-Trihydroxy-5beta-cholanic acid [extracellular] <-> HCO3- [extracellular] + Isochenodeoxycholic acid; 3beta,7alpha,12alpha-Trihydroxy-5beta-cholanic acid [cytosol]. Isocholic acid transport via bicarbonate countertransport, encoded by SLC51A. PMID 25210150, 26579438.
- ATP [cytosol] + H2O [cytosol] + Isochenodeoxycholic acid; 3beta,7alpha,12alpha-Trihydroxy-5beta-cholanic acid [cytosol] -> ADP [cytosol] + H+ [cytosol] + Pi [cytosol] + Isochenodeoxycholic acid; 3beta,7alpha,12alpha-Trihydroxy-5beta-cholanic acid [extracellular]. Isocholic acid ABC bile acid transporter, encoded by ABCC3 or ABCC4. PMID 25210150, 26579438, 23506869.
- HCO3- [cytosol] + Lithocholic acid 3-sulfate [extracellular] <-> HCO3- [extracellular] + Lithocholic acid 3-sulfate [cytosol]. Lithocholic acid 3-sulfate transport via bicarbonate countertransport, encoded by SLCO1B3. PMID 19131563.
- ATP [cytosol] + H2O [cytosol] + Lithocholic acid 3-sulfate [cytosol] -> ADP [cytosol] + H+ [cytosol] + Pi [cytosol] + Lithocholic acid 3-sulfate [extracellular]. Lithocholic acid 3-sulfate ABC bile acid transporter, encoded by ABCC3 or ABCG2 or ABCC4. PMID 19131563, 25210150.
- HCO3- [cytosol] + Taurocholic acid 3-sulfate [extracellular] <-> HCO3- [extracellular] + Taurocholic acid 3-sulfate [cytosol]. Taurocholic acid 3-sulfate transport via bicarbonate countertransport, encoded by SLCO1B3. PMID 19131563.
- HCO3- [cytosol] + Taurochenodeoxycholic acid 3-sulfate [extracellular] <-> HCO3- [extracellular] + Taurochenodeoxycholic acid 3-sulfate [cytosol]. Taurochenodeoxycholic acid 3-sulfate transport via bicarbonate countertransport, encoded by SLCO1B3. PMID 19131563.
- HCO3- [cytosol] + Taurodeoxycholic acid 3-sulfate [extracellular] <-> HCO3- [extracellular] + Taurodeoxycholic acid 3-sulfate [cytosol]. Taurodeoxycholic acid 3-sulfate transport via bicarbonate countertransport, encoded by SLCO1B3. PMID 19131563.
- HCO3- [cytosol] + Taurohyocholic acid; N-(3alpha,6alpha,7alpha-Trihydroxy-5beta-cholan-24-oyl)taurine [extracellular] <-> HCO3- [extracellular] + Taurohyocholic acid; N-(3alpha,6alpha,7alpha-Trihydroxy-5beta-cholan-24-oyl)taurine [cytosol]. taurohyocholic acid transport via bicarbonate countertransport, encoded by SLC51A. PMID 25210150, 26579438.
- HCO3- [cytosol] + Tauroursodeoxycholic acid 3-sulfate [extracellular] <-> HCO3- [extracellular] + Tauroursodeoxycholic acid 3-sulfate [cytosol]. Tauroursodeoxycholic acid 3-sulfate transport via bicarbonate countertransport, encoded by SLCO1B3. PMID 19131563.
- HCO3- [cytosol] + Ursocholic acid; 3alpha,7beta,12alpha-Trihydroxy-5beta-cholan-24-oic acid; 3alpha,7beta,12alpha-Trihydroxy-5beta-cholanic acid; 7beta-Hydroxyisocholic acid; 7-Epicholic acid [extracellular] <-> HCO3- [extracellular] + Ursocholic acid; 3alpha,7beta,12alpha-Trihydroxy-5beta-cholan-24-oic acid; 3alpha,7beta,12alpha-Trihydroxy-5beta-cholanic acid; 7beta-Hydroxyisocholic acid; 7-Epicholic acid [cytosol]. Ursocholic acid transport via bicarbonate countertransport, encoded by SLC51A. PMID 25210150, 26579438.
- HCO3- [cytosol] + Ursodeoxycholic acid 3-sulfate [extracellular] <-> HCO3- [extracellular] + Ursodeoxycholic acid 3-sulfate [cytosol]. Ursodeoxycholic acid 3-sulfate transport via bicarbonate countertransport, encoded by SLCO1B3. PMID 19131563.
- HCO3- [cytosol] + ursodeoxycholate [extracellular] <-> HCO3- [extracellular] + ursodeoxycholate [cytosol]. Ursodeoxycholic acid transport via bicarbonate countertransport, encoded by SLC51A. PMID 25210150, 26579438.
- ATP [cytosol] + H2O [cytosol] + ursodeoxycholate [cytosol] -> ADP [cytosol] + H+ [cytosol] + Pi [cytosol] + ursodeoxycholate [extracellular]. Transport of Bile Acid, Ursodeoxycholate, Active Transport, encoded by ABCC3 or ABCC4. PMID 19498215.
- ATP [cytosol] + H2O [cytosol] + Ursodeoxycholic acid 3-sulfate [cytosol] -> ADP [cytosol] + H+ [cytosol] + Pi [cytosol] + Ursodeoxycholic acid 3-sulfate [extracellular]. Ursodeoxycholic acid 3-sulfate ABC bile acid transporter, encoded by ABCC3 or ABCG2 or ABCC4. PMID 19131563, 25210150.
- ATP [cytosol] + H2O [cytosol] + Ursocholic acid; 3alpha,7beta,12alpha-Trihydroxy-5beta-cholan-24-oic acid; 3alpha,7beta,12alpha-Trihydroxy-5beta-cholanic acid; 7beta-Hydroxyisocholic acid; 7-Epicholic acid [cytosol] -> ADP [cytosol] + H+ [cytosol] + Pi [cytosol] + Ursocholic acid; 3alpha,7beta,12alpha-Trihydroxy-5beta-cholan-24-oic acid; 3alpha,7beta,12alpha-Trihydroxy-5beta-cholanic acid; 7beta-Hydroxyisocholic acid; 7-Epicholic acid [extracellular]. Ursocholic acid ABC bile acid transporter, encoded by ABCC3 or ABCC4. PMID 25210150, 26579438, 23506869.
- ATP [cytosol] + H2O [cytosol] + Tauroursodeoxycholic acid 3-sulfate [cytosol] -> ADP [cytosol] + H+ [cytosol] + Pi [cytosol] + Tauroursodeoxycholic acid 3-sulfate [extracellular]. Tauroursodeoxycholic acid 3-sulfate ABC bile acid transporter, encoded by ABCC3 or ABCG2 or ABCC4. PMID 19131563, 25210150.
- ATP [cytosol] + H2O [cytosol] + Taurohyocholic acid; N-(3alpha,6alpha,7alpha-Trihydroxy-5beta-cholan-24-oyl)taurine [cytosol] -> ADP [cytosol] + H+ [cytosol] + Pi [cytosol] + Taurohyocholic acid; N-(3alpha,6alpha,7alpha-Trihydroxy-5beta-cholan-24-oyl)taurine [extracellular]. taurohyocholic acid ABC bile acid transporter, encoded by ABCC3. PMID 25210150, 26579438.
- ATP [cytosol] + H2O [cytosol] + Taurodeoxycholic acid 3-sulfate [cytosol] -> ADP [cytosol] + H+ [cytosol] + Pi [cytosol] + Taurodeoxycholic acid 3-sulfate [extracellular]. Taurodeoxycholic acid 3-sulfate ABC bile acid transporter, encoded by ABCC3 or ABCG2 or ABCC4. PMID 19131563, 25210150.
- ATP [cytosol] + H2O [cytosol] + Taurochenodeoxycholic acid 3-sulfate [cytosol] -> ADP [cytosol] + H+ [cytosol] + Pi [cytosol] + Taurochenodeoxycholic acid 3-sulfate [extracellular]. Taurochenodeoxycholic acid 3-sulfate ABC bile acid transporter, encoded by ABCC3 or ABCG2 or ABCC4. PMID 19131563, 25210150.
- ATP [cytosol] + H2O [cytosol] + Taurocholic acid 3-sulfate [cytosol] -> ADP [cytosol] + H+ [cytosol] + Pi [cytosol] + Taurocholic acid 3-sulfate [extracellular]. Taurocholic acid 3-sulfate ABC bile acid transporter, encoded by ABCC3 or ABCG2 or ABCC4. PMID 19131563, 25210150.
- chloride [extracellular] + 2 sulfate [cytosol] -> chloride [cytosol] + 2 sulfate [extracellular]. HMR_6530, encoded by SLC26A6.
- oxalate [cytosol] + 2 sulfate [extracellular] -> oxalate [extracellular] + 2 sulfate [cytosol]. HMR_8736, encoded by SLC26A6.
- 2 HCO3- [cytosol] + oxalate [extracellular] -> 2 HCO3- [extracellular] + oxalate [cytosol]. HMR_7902, encoded by SLC26A1 or SLC26A2.
- 2 chloride [extracellular] + oxalate [cytosol] -> 2 chloride [cytosol] + oxalate [extracellular]. HMR_6531, encoded by SLC26A6.
- oxalate [mitochondria] + Pi [cytosol] <-> oxalate [cytosol] + Pi [mitochondria]. HMR_6331, encoded by SLC25A10. PMID 14598172, 10585886, 4424886, 4441366, 5099217, 8329439.
- citrate [mitochondria] + oxalate [cytosol] <-> citrate [cytosol] + oxalate [mitochondria]. Mitochondrial Carrier (Mc) Tcdb:2.A.29.7.2, encoded by SLC25A1. PMID 14598172, 16919238, 17173541, 18406340, 8132483.
- citrate [mitochondria] + PEP [cytosol] <-> citrate [cytosol] + PEP [mitochondria]. HMR_4971, encoded by SLC25A1. PMID 14598172.
- citrate [cytosol] + isocitrate [mitochondria] <-> citrate [mitochondria] + isocitrate [cytosol]. HMR_4972, encoded by SLC25A1. PMID 14598172.
- citrate [mitochondria] + H+ [mitochondria] + malate [cytosol] -> citrate [cytosol] + H+ [cytosol] + malate [mitochondria]. HMR 4964, encoded by SLC25A1. PMID 14598172, 18406340, 8132483, 16919238, 17173541.
- cis-aconitate [cytosol] + citrate [mitochondria] <-> cis-aconitate [mitochondria] + citrate [cytosol]. HMR_6276, encoded by SLC25A1. PMID 14598172.
- cis-aconitate [cytosol] + isocitrate [mitochondria] <-> cis-aconitate [mitochondria] + isocitrate [cytosol]. HMR_6277, encoded by SLC25A1. PMID 14598172.
- cis-aconitate [mitochondria] + PEP [cytosol] <-> cis-aconitate [cytosol] + PEP [mitochondria]. HMR_6298, encoded by SLC25A1. PMID 14598172.
- AKG [mitochondria] + cis-aconitate [cytosol] + H+ [cytosol] -> AKG [cytosol] + cis-aconitate [mitochondria] + H+ [mitochondria]. HMR_6293, encoded by SLC25A1. PMID 14598172.
- AKG [cytosol] + pyruvate [extracellular] <-> AKG [extracellular] + pyruvate [cytosol]. HMR_6014, encoded by SLC16A6 or SLC16A7 or SLC16A3 or SLC16A1 or SLC16A4 or SLC16A5. PMID 12739169.
- AKG [extracellular] + Na+ [extracellular] -> AKG [cytosol] + Na+ [cytosol]. HMR_4933, encoded by SLC25A19. PMID 11287335, 11327718.
- acetate [extracellular] + AKG [cytosol] <-> acetate [cytosol] + AKG [extracellular]. HMR_6022, encoded by SLC16A6 or SLC16A7 or SLC16A3 or SLC16A1 or SLC16A4 or SLC16A5. PMID 12739169.
- acetate [cytosol] + acetoacetate [extracellular] <-> acetate [extracellular] + acetoacetate [cytosol]. HMR_6001, encoded by SLC16A6 or SLC16A7 or SLC16A3 or SLC16A1 or SLC16A4 or SLC16A5. PMID 12739169.
- acetate [extracellular] + H+ [extracellular] -> acetate [cytosol] + H+ [cytosol]. HMR_4935, encoded by SLC16A6 or SLC16A7 or SLC16A3 or SLC16A1 or SLC16A4 or SLC16A5. PMID 12107270, 12739169, 12829793, 17173541, 17245649, 18305372, 18375207, 8476015, 8557697, 9651205, 9786900.
- 2-hydroxybutyrate [cytosol] + acetate [extracellular] <-> 2-hydroxybutyrate [extracellular] + acetate [cytosol]. HMR_6008, encoded by SLC16A6 or SLC16A7 or SLC16A3 or SLC16A1 or SLC16A4 or SLC16A5. PMID 12739169.
- 2-hydroxybutyrate [cytosol] + acetoacetate [extracellular] <-> 2-hydroxybutyrate [extracellular] + acetoacetate [cytosol]. HMR_6006, encoded by SLC16A6 or SLC16A7 or SLC16A3 or SLC16A1 or SLC16A4 or SLC16A5. PMID 12739169.
- 2-hydroxybutyrate [cytosol] + pyruvate [extracellular] <-> 2-hydroxybutyrate [extracellular] + pyruvate [cytosol]. HMR_6007, encoded by SLC16A6 or SLC16A7 or SLC16A3 or SLC16A1 or SLC16A4 or SLC16A5. PMID 12739169.
- 2-hydroxybutyrate [cytosol] + formate [extracellular] <-> 2-hydroxybutyrate [extracellular] + formate [cytosol]. HMR_6009, encoded by SLC16A6 or SLC16A7 or SLC16A3 or SLC16A1 or SLC16A4 or SLC16A5. PMID 12739169.
- 2-hydroxybutyrate [cytosol] + propanoate [extracellular] <-> 2-hydroxybutyrate [extracellular] + propanoate [cytosol]. HMR_6010, encoded by SLC16A6 or SLC16A7 or SLC16A3 or SLC16A1 or SLC16A4 or SLC16A5. PMID 12739169.
- 2-hydroxybutyrate [cytosol] + L-lactate [extracellular] <-> 2-hydroxybutyrate [extracellular] + L-lactate [cytosol]. HMR_6011, encoded by SLC16A6 or SLC16A7 or SLC16A3 or SLC16A1 or SLC16A4 or SLC16A5. PMID 12739169.
- 2-hydroxybutyrate [cytosol] + butyrate [extracellular] <-> 2-hydroxybutyrate [extracellular] + butyrate [cytosol]. HMR_6012, encoded by SLC16A6 or SLC16A7 or SLC16A3 or SLC16A1 or SLC16A4 or SLC16A5. PMID 12739169.
- 2-hydroxybutyrate [cytosol] + retinoate [extracellular] <-> 2-hydroxybutyrate [extracellular] + retinoate [cytosol]. HMR_6013, encoded by SLC16A6 or SLC16A7 or SLC16A3 or SLC16A1 or SLC16A4 or SLC16A5. PMID 12739169.
- 2-hydroxybutyrate [cytosol] + AKG [extracellular] <-> 2-hydroxybutyrate [extracellular] + AKG [cytosol]. HMR_6030, encoded by SLC16A6 or SLC16A7 or SLC16A3 or SLC16A1 or SLC16A4 or SLC16A5. PMID 12739169.
- (R)-3-hydroxybutanoate [cytosol] + 2-hydroxybutyrate [extracellular] <-> (R)-3-hydroxybutanoate [extracellular] + 2-hydroxybutyrate [cytosol]. HMR_6054, encoded by SLC16A6 or SLC16A7 or SLC16A3 or SLC16A1 or SLC16A4 or SLC16A5. PMID 12739169.
- (R)-3-hydroxybutanoate [extracellular] + H+ [extracellular] -> (R)-3-hydroxybutanoate [cytosol] + H+ [cytosol]. HMR_5018, encoded by SLC16A6 or SLC16A7 or SLC16A3 or SLC16A1 or SLC16A4 or SLC16A5. PMID 12739169, 18305372.
- (R)-3-hydroxybutanoate [cytosol] + pyruvate [extracellular] <-> (R)-3-hydroxybutanoate [extracellular] + pyruvate [cytosol]. HMR_6021, encoded by SLC16A6 or SLC16A7 or SLC16A3 or SLC16A1 or SLC16A4 or SLC16A5. PMID 12739169.
- (R)-3-hydroxybutanoate [cytosol] + AKG [extracellular] <-> (R)-3-hydroxybutanoate [extracellular] + AKG [cytosol]. HMR_6029, encoded by SLC16A6 or SLC16A7 or SLC16A3 or SLC16A1 or SLC16A4 or SLC16A5. PMID 12739169.
- (R)-3-hydroxybutanoate [cytosol] + acetate [extracellular] <-> (R)-3-hydroxybutanoate [extracellular] + acetate [cytosol]. HMR_6036, encoded by SLC16A6 or SLC16A7 or SLC16A3 or SLC16A1 or SLC16A4 or SLC16A5. PMID 12739169.
- (R)-3-hydroxybutanoate [cytosol] + formate [extracellular] <-> (R)-3-hydroxybutanoate [extracellular] + formate [cytosol]. HMR_6041, encoded by SLC16A6 or SLC16A7 or SLC16A3 or SLC16A1 or SLC16A4 or SLC16A5. PMID 12739169.
- (R)-3-hydroxybutanoate [cytosol] + propanoate [extracellular] <-> (R)-3-hydroxybutanoate [extracellular] + propanoate [cytosol]. HMR_6045, encoded by SLC16A6 or SLC16A7 or SLC16A3 or SLC16A1 or SLC16A4 or SLC16A5. PMID 12739169.
- (R)-3-hydroxybutanoate [cytosol] + acetoacetate [extracellular] <-> (R)-3-hydroxybutanoate [extracellular] + acetoacetate [cytosol]. HMR_6047, encoded by SLC16A6 or SLC16A7 or SLC16A3 or SLC16A1 or SLC16A4 or SLC16A5. PMID 12739169.
- (R)-3-hydroxybutanoate [cytosol] + L-lactate [extracellular] <-> (R)-3-hydroxybutanoate [extracellular] + L-lactate [cytosol]. HMR_6050, encoded by SLC16A6 or SLC16A7 or SLC16A3 or SLC16A1 or SLC16A4 or SLC16A5. PMID 12739169.
- (R)-3-hydroxybutanoate [cytosol] + butyrate [extracellular] <-> (R)-3-hydroxybutanoate [extracellular] + butyrate [cytosol]. HMR_6052, encoded by SLC16A6 or SLC16A7 or SLC16A3 or SLC16A1 or SLC16A4 or SLC16A5. PMID 12739169.
- (R)-3-hydroxybutanoate [cytosol] + retinoate [extracellular] <-> (R)-3-hydroxybutanoate [extracellular] + retinoate [cytosol]. HMR_6053, encoded by SLC16A6 or SLC16A7 or SLC16A3 or SLC16A1 or SLC16A4 or SLC16A5. PMID 12739169.
- acetoacetate [cytosol] + retinoate [extracellular] <-> acetoacetate [extracellular] + retinoate [cytosol]. HMR_6005, encoded by SLC16A6 or SLC16A7 or SLC16A3 or SLC16A1 or SLC16A4 or SLC16A5. PMID 12739169.
- acetoacetate [extracellular] + H+ [extracellular] -> acetoacetate [cytosol] + H+ [cytosol]. HMR_4976, encoded by SLC16A6 or SLC16A7 or SLC16A3 or SLC16A1 or SLC16A4 or SLC16A5. PMID 12107270, 12739169, 12829793, 17173541, 17245649, 18305372, 18375207, 8476015, 8557697, 9786900.
- acetoacetate [cytosol] + pyruvate [extracellular] <-> acetoacetate [extracellular] + pyruvate [cytosol]. HMR_6000, encoded by SLC16A6 or SLC16A7 or SLC16A3 or SLC16A1 or SLC16A4 or SLC16A5. PMID 12739169.
- acetoacetate [cytosol] + formate [extracellular] <-> acetoacetate [extracellular] + formate [cytosol]. HMR_6002, encoded by SLC16A6 or SLC16A7 or SLC16A3 or SLC16A1 or SLC16A4 or SLC16A5. PMID 12739169.
- acetoacetate [cytosol] + propanoate [extracellular] <-> acetoacetate [extracellular] + propanoate [cytosol]. HMR_6003, encoded by SLC16A6 or SLC16A7 or SLC16A3 or SLC16A1 or SLC16A4 or SLC16A5. PMID 12739169.
- acetoacetate [extracellular] + L-lactate [cytosol] <-> acetoacetate [cytosol] + L-lactate [extracellular]. HMR_6004, encoded by SLC16A6 or SLC16A7 or SLC16A3 or SLC16A1 or SLC16A4 or SLC16A5. PMID 12739169.
- acetoacetate [extracellular] + AKG [cytosol] <-> acetoacetate [cytosol] + AKG [extracellular]. HMR_6025, encoded by SLC16A6 or SLC16A7 or SLC16A3 or SLC16A1 or SLC16A4 or SLC16A5. PMID 12739169.
- acetoacetate [cytosol] + butyrate [extracellular] <-> acetoacetate [extracellular] + butyrate [cytosol]. HMR_6046, encoded by SLC16A6 or SLC16A7 or SLC16A3 or SLC16A1 or SLC16A4 or SLC16A5. PMID 12739169.
- butyrate [extracellular] <-> butyrate [cytosol]. HMR_0155, encoded by FABP3 or SLC27A1 or FABP5 or SLC27A4 or FABP4.
- butyrate [cytosol] + pyruvate [extracellular] <-> butyrate [extracellular] + pyruvate [cytosol]. HMR_6019, encoded by SLC16A6 or SLC16A7 or SLC16A3 or SLC16A1 or SLC16A4 or SLC16A5. PMID 12739169.
- AKG [cytosol] + butyrate [extracellular] <-> AKG [extracellular] + butyrate [cytosol]. HMR_6027, encoded by SLC16A6 or SLC16A7 or SLC16A3 or SLC16A1 or SLC16A4 or SLC16A5. PMID 12739169.
- AKG [cytosol] + formate [extracellular] <-> AKG [extracellular] + formate [cytosol]. HMR_6023, encoded by SLC16A6 or SLC16A7 or SLC16A3 or SLC16A1 or SLC16A4 or SLC16A5. PMID 12739169.
- AKG [cytosol] + propanoate [extracellular] <-> AKG [extracellular] + propanoate [cytosol]. HMR_6024, encoded by SLC16A6 or SLC16A7 or SLC16A3 or SLC16A1 or SLC16A4 or SLC16A5. PMID 12739169.
- AKG [cytosol] + L-lactate [extracellular] <-> AKG [extracellular] + L-lactate [cytosol]. HMR_6026, encoded by SLC16A6 or SLC16A7 or SLC16A3 or SLC16A1 or SLC16A4 or SLC16A5. PMID 12739169.
- AKG [cytosol] + retinoate [extracellular] <-> AKG [extracellular] + retinoate [cytosol]. HMR_6028, encoded by SLC16A6 or SLC16A7 or SLC16A3 or SLC16A1 or SLC16A4 or SLC16A5. PMID 12739169.
- AKG [cytosol] + 5-hydroxytryptophol [extracellular] <-> 5-hydroxytryptophol [cytosol] + AKG [extracellular]. Transport by Oat1/Oat3 into Extracellular Space, encoded by SLC22A8. PMID 14737013.
- pyruvate [cytosol] + retinoate [extracellular] <-> pyruvate [extracellular] + retinoate [cytosol]. HMR_6020, encoded by SLC16A6 or SLC16A7 or SLC16A3 or SLC16A1 or SLC16A4 or SLC16A5. PMID 12739169.
- H+ [extracellular] + pyruvate [extracellular] -> H+ [cytosol] + pyruvate [cytosol]. HMR_4928, encoded by SLC16A6 or SLC16A7 or SLC16A3 or SLC16A1 or SLC16A4 or SLC16A5. PMID 12739169, 18305372.
- acetate [cytosol] + pyruvate [extracellular] <-> acetate [extracellular] + pyruvate [cytosol]. HMR_6015, encoded by SLC16A6 or SLC16A7 or SLC16A3 or SLC16A1 or SLC16A4 or SLC16A5. PMID 12739169.
- acetate [cytosol] + formate [extracellular] <-> acetate [extracellular] + formate [cytosol]. HMR_6031, encoded by SLC16A6 or SLC16A7 or SLC16A3 or SLC16A1 or SLC16A4 or SLC16A5. PMID 12739169.
- acetate [cytosol] + propanoate [extracellular] <-> acetate [extracellular] + propanoate [cytosol]. HMR_6032, encoded by SLC16A6 or SLC16A7 or SLC16A3 or SLC16A1 or SLC16A4 or SLC16A5. PMID 12739169.
- acetate [extracellular] + L-lactate [cytosol] <-> acetate [cytosol] + L-lactate [extracellular]. HMR_6033, encoded by SLC16A6 or SLC16A7 or SLC16A3 or SLC16A1 or SLC16A4 or SLC16A5. PMID 12739169.
- acetate [cytosol] + butyrate [extracellular] <-> acetate [extracellular] + butyrate [cytosol]. HMR_6034, encoded by SLC16A6 or SLC16A7 or SLC16A3 or SLC16A1 or SLC16A4 or SLC16A5. PMID 12739169.
- acetate [cytosol] + retinoate [extracellular] <-> acetate [extracellular] + retinoate [cytosol]. HMR_6035, encoded by SLC16A6 or SLC16A7 or SLC16A3 or SLC16A1 or SLC16A4 or SLC16A5. PMID 12739169.
- formate [cytosol] + retinoate [extracellular] <-> formate [extracellular] + retinoate [cytosol]. HMR_6040, encoded by SLC16A6 or SLC16A7 or SLC16A3 or SLC16A1 or SLC16A4 or SLC16A5. PMID 12739169.
- formate [cytosol] + pyruvate [extracellular] <-> formate [extracellular] + pyruvate [cytosol]. HMR_6016, encoded by SLC16A6 or SLC16A7 or SLC16A3 or SLC16A1 or SLC16A4 or SLC16A5. PMID 12739169.
- formate [cytosol] + propanoate [extracellular] <-> formate [extracellular] + propanoate [cytosol]. HMR_6037, encoded by SLC16A6 or SLC16A7 or SLC16A3 or SLC16A1 or SLC16A4 or SLC16A5. PMID 12739169.
- formate [extracellular] + L-lactate [cytosol] <-> formate [cytosol] + L-lactate [extracellular]. HMR_6038, encoded by SLC16A6 or SLC16A7 or SLC16A3 or SLC16A1 or SLC16A4 or SLC16A5. PMID 12739169.
- butyrate [cytosol] + formate [extracellular] <-> butyrate [extracellular] + formate [cytosol]. HMR_6039, encoded by SLC16A6 or SLC16A7 or SLC16A3 or SLC16A1 or SLC16A4 or SLC16A5. PMID 12739169.
- butyrate [cytosol] + propanoate [extracellular] <-> butyrate [extracellular] + propanoate [cytosol]. HMR_6043, encoded by SLC16A6 or SLC16A7 or SLC16A3 or SLC16A1 or SLC16A4 or SLC16A5. PMID 12739169.
- butyrate [extracellular] + L-lactate [cytosol] <-> butyrate [cytosol] + L-lactate [extracellular]. HMR_6048, encoded by SLC16A6 or SLC16A7 or SLC16A3 or SLC16A1 or SLC16A4 or SLC16A5. PMID 12739169.
- butyrate [cytosol] + retinoate [extracellular] <-> butyrate [extracellular] + retinoate [cytosol]. HMR_6051, encoded by SLC16A6 or SLC16A7 or SLC16A3 or SLC16A1 or SLC16A4 or SLC16A5. PMID 12739169.
- butyrate [extracellular] + H+ [extracellular] <-> butyrate [cytosol] + H+ [cytosol]. Butyrate Transport via Proton Symport, Reversible, encoded by SLC16A1. PMID 10510291, 11827462, 12739169, 7835905, 8476015, 9508842, 9649795, 9824713.
- butyrate [cytosol] + H+ [cytosol] <-> H+ [mitochondria] + butyrate [mitochondria]. Butyrate Mitochondrial Transport via Proton Symport, Reversible, encoded by SLC16A1.
- propanoate [cytosol] + retinoate [extracellular] <-> propanoate [extracellular] + retinoate [cytosol]. HMR_6044, encoded by SLC16A6 or SLC16A7 or SLC16A3 or SLC16A1 or SLC16A4 or SLC16A5. PMID 12739169.
- propanoate [cytosol] + pyruvate [extracellular] <-> propanoate [extracellular] + pyruvate [cytosol]. HMR_6017, encoded by SLC16A6 or SLC16A7 or SLC16A3 or SLC16A1 or SLC16A4 or SLC16A5. PMID 12739169.
- L-lactate [cytosol] + propanoate [extracellular] <-> L-lactate [extracellular] + propanoate [cytosol]. HMR_6042, encoded by SLC16A6 or SLC16A7 or SLC16A3 or SLC16A1 or SLC16A4 or SLC16A5. PMID 12739169.
- H+ [extracellular] + L-lactate [extracellular] -> H+ [cytosol] + L-lactate [cytosol]. HMR_5998, encoded by SLC16A6 or SLC16A7 or SLC16A3 or SLC16A1 or SLC16A4 or SLC16A5. PMID 12739169, 18305372.
- L-lactate [cytosol] + pyruvate [extracellular] <-> L-lactate [extracellular] + pyruvate [cytosol]. HMR_6018, encoded by SLC16A6 or SLC16A7 or SLC16A3 or SLC16A1 or SLC16A4 or SLC16A5. PMID 12739169.
- L-lactate [cytosol] + retinoate [extracellular] <-> L-lactate [extracellular] + retinoate [cytosol]. HMR_6049, encoded by SLC16A6 or SLC16A7 or SLC16A3 or SLC16A1 or SLC16A4 or SLC16A5. PMID 12739169.
- H+ [cytosol] + pyruvate [cytosol] -> H+ [mitochondria] + pyruvate [mitochondria]. HMR_4926, encoded by MPC1 or MPC2. PMID 12739169, 18305372.
- H+ [cytosol] + pyruvate [cytosol] <-> H+ [peroxisome] + pyruvate [peroxisome]. HMR_4930, encoded by SLC16A6 or SLC16A7 or SLC16A3 or SLC16A1 or SLC16A4 or SLC16A5. PMID 12739169, 18305372.
- H+ [cytosol] + L-lactate [cytosol] <-> H+ [mitochondria] + L-lactate [mitochondria]. HMR_5411, encoded by SLC16A1. PMID 12811560, 18305372.
- H+ [cytosol] + L-lactate [cytosol] <-> H+ [peroxisome] + L-lactate [peroxisome]. HMR_3007, encoded by SLC16A1. PMID 12739169, 18305372.
- 2 chloride [extracellular] + formate [cytosol] -> 2 chloride [cytosol] + formate [extracellular]. HMR_8670, encoded by SLC26A6.
- formate [cytosol] <-> formate [mitochondria]. HMR_4944, encoded by SLC19A1. PMID 11300510, 16171773, 18288723, 3768436, 911815.
- formate [cytosol] <-> formate [endoplasmic reticulum]. HMR_4942, encoded by SLC19A1. PMID 11300510, 16171773, 18288723, 3768436, 911815.
- acetate [cytosol] <-> acetate [mitochondria]. HMR_5292, encoded by SLC16A12 or SLC16A9 or SLC16A13. PMID 11004451, 911815.
- acetate [cytosol] <-> acetate [Golgi apparatus]. HMR_8496, encoded by SLC16A12 or SLC16A9 or SLC16A13.
- acetoacetate [cytosol] + H+ [cytosol] -> acetoacetate [mitochondria] + H+ [mitochondria]. HMR_4977, encoded by SLC16A1. PMID 12739169, 18305372.
- AKG [cytosol] + succinate [mitochondria] <-> AKG [mitochondria] + succinate [cytosol]. HMR_4851, encoded by SLC25A10. PMID 14598172, 17173541, 18406340, 10585886, 4424886, 4441366, 5099217, 8329439.
- AKG [cytosol] + malate [mitochondria] <-> AKG [mitochondria] + malate [cytosol]. HMR_4852, encoded by SLC25A11. PMID 14598172, 17173541, 18406340, 10585886, 4424886, 4441366, 5099217, 8329439.
- AKG [mitochondria] + citrate [cytosol] + H+ [cytosol] -> AKG [cytosol] + citrate [mitochondria] + H+ [mitochondria]. HMR_6286, encoded by SLC25A1. PMID 14598172.
- AKG [cytosol] + Pi [mitochondria] <-> AKG [mitochondria] + Pi [cytosol]. HMR_6330, encoded by SLC25A10. PMID 14598172, 10585886, 4424886, 4441366, 5099217, 8329439.
- AKG [mitochondria] + H+ [cytosol] + isocitrate [cytosol] -> AKG [cytosol] + H+ [mitochondria] + isocitrate [mitochondria]. HMR_6289, encoded by SLC25A1. PMID 14598172.
- AKG [cytosol] + GSH [mitochondria] <-> AKG [mitochondria] + GSH [cytosol]. HMR_6391, encoded by SLC25A11. PMID 15845418.
- AKG [cytosol] + isocitrate [mitochondria] <-> AKG [mitochondria] + isocitrate [cytosol]. Mitochondrial Carrier (Mc) Tcdb:2.A.29.7.2, encoded by SLC25A1. PMID 14598172, 16919238, 17173541, 18406340, 8132483.
- AKG [cytosol] + citrate [mitochondria] <-> AKG [mitochondria] + citrate [cytosol]. Mitochondrial Carrier (Mc) Tcdb:2.A.29.7.2, encoded by SLC25A1. PMID 14598172, 16919238, 17173541, 18406340, 8132483.
- AKG [cytosol] + cis-aconitate [mitochondria] <-> AKG [mitochondria] + cis-aconitate [cytosol]. Mitochondrial Carrier (Mc) Tcdb:2.A.29.7.2, encoded by SLC25A1. PMID 14598172, 16919238, 17173541, 18406340, 8132483.
- cis-aconitate [cytosol] + H+ [cytosol] + succinate [mitochondria] -> cis-aconitate [mitochondria] + H+ [mitochondria] + succinate [cytosol]. HMR_6294, encoded by SLC25A1. PMID 14598172.
- cis-aconitate [mitochondria] + succinate [cytosol] <-> cis-aconitate [cytosol] + succinate [mitochondria]. Mitochondrial Carrier (Mc) Tcdb:2.A.29.7.2, encoded by SLC25A1. PMID 14598172, 16919238, 17173541, 18406340, 8132483.
- cis-aconitate [cytosol] + H+ [cytosol] + malate [mitochondria] -> cis-aconitate [mitochondria] + H+ [mitochondria] + malate [cytosol]. HMR_6295, encoded by SLC25A1. PMID 14598172.
- cis-aconitate [mitochondria] + malate [cytosol] <-> cis-aconitate [cytosol] + malate [mitochondria]. Mitochondrial Carrier (Mc) Tcdb:2.A.29.7.2, encoded by SLC25A1. PMID 14598172, 16919238, 17173541, 18406340, 8132483.
- cis-aconitate [cytosol] + H+ [cytosol] + oxalate [mitochondria] -> cis-aconitate [mitochondria] + H+ [mitochondria] + oxalate [cytosol]. HMR_6296, encoded by SLC25A1. PMID 14598172.
- cis-aconitate [mitochondria] + oxalate [cytosol] <-> cis-aconitate [cytosol] + oxalate [mitochondria]. Mitochondrial Carrier (Mc) Tcdb:2.A.29.7.2, encoded by SLC25A1. PMID 14598172, 16919238, 17173541, 18406340, 8132483.
- citrate [cytosol] + H+ [cytosol] + oxalate [mitochondria] -> citrate [mitochondria] + H+ [mitochondria] + oxalate [cytosol]. HMR_6288, encoded by SLC25A1. PMID 14598172.
- citrate [cytosol] + malate [mitochondria] <-> citrate [mitochondria] + malate [cytosol]. Citrate Transport, Mitochondrial (EC 4.2.1.56), encoded by SLC25A1. PMID 14598172.
- citrate [cytosol] + succinate [mitochondria] <-> citrate [mitochondria] + succinate [cytosol]. Mitochondrial Carrier (Mc) Tcdb:2.A.29.7.2, encoded by SLC25A1. PMID 14598172, 16919238, 17173541, 18406340, 8132483.
- fumarate [cytosol] + succinate [mitochondria] <-> fumarate [mitochondria] + succinate [cytosol]. HMR_4854, encoded by SLC25A10. PMID 14598172, 17173541, 18406340, 10585886, 4424886, 4441366, 5099217, 8329439.
- fumarate [mitochondria] + Pi [cytosol] <-> fumarate [cytosol] + Pi [mitochondria]. HMR_3971, encoded by SLC25A10.
- fumarate [cytosol] + malate [mitochondria] <-> fumarate [mitochondria] + malate [cytosol]. HMR_4855, encoded by SLC25A11. PMID 14598172, 17173541, 18406340, 10585886, 4424886, 4441366, 5099217, 8329439.
- fumarate [cytosol] + thiosulfate [mitochondria] <-> fumarate [mitochondria] + thiosulfate [cytosol]. HMR_6521, encoded by SLC25A10.
- fumarate [cytosol] + sulfite [mitochondria] <-> fumarate [mitochondria] + sulfite [cytosol]. HMR_8741, encoded by SLC25A10.
- fumarate [cytosol] + sulfate [mitochondria] <-> fumarate [mitochondria] + sulfate [cytosol]. HMR_8742, encoded by SLC25A10.
- succinate [cytosol] + sulfate [mitochondria] <-> succinate [mitochondria] + sulfate [cytosol]. HMR_4863, encoded by SLC25A10. PMID 14598172, 10585886, 4424886, 4441366, 5099217, 8329439.
- Pi [cytosol] + succinate [mitochondria] <-> Pi [mitochondria] + succinate [cytosol]. HMR_4862, encoded by SLC25A10. PMID 14598172, 10585886, 4424886, 4441366, 5099217, 8329439.
- succinate [cytosol] + sulfite [mitochondria] <-> succinate [mitochondria] + sulfite [cytosol]. HMR_4864, encoded by SLC25A10. PMID 14598172, 10585886, 4424886, 4441366, 5099217, 8329439.
- citrate [cytosol] + H+ [cytosol] + succinate [mitochondria] -> citrate [mitochondria] + H+ [mitochondria] + succinate [cytosol]. HMR_6287, encoded by SLC25A1. PMID 14598172.
- isocitrate [mitochondria] + succinate [cytosol] <-> isocitrate [cytosol] + succinate [mitochondria]. Mitochondrial Carrier (Mc) Tcdb:2.A.29.7.2, encoded by SLC25A1. PMID 14598172, 16919238, 17173541, 18406340, 8132483.
- H+ [cytosol] + isocitrate [cytosol] + succinate [mitochondria] -> H+ [mitochondria] + isocitrate [mitochondria] + succinate [cytosol]. HMR_6290, encoded by SLC25A1. PMID 14598172.